One subsystem of filtered-Reactions.tbl (DriesClose/Validation-PaRMMoSaHN), a genome-scale metabolic model of an organism or community that the file does not name: 3 reactions and 4 genes.

reaction | equation | compartment | EC | gene rule | PMID
L-Tryptophan:2-oxoglutarate aminotransferase | 2-Oxoglutarate + L-Tryptophan <=> L-Glutamate + Indolepyruvate | cytosol | 2.6.1.1, 2.6.1.57, 2.6.1.27 | KDHFCO_00365 or KDHFCO_00920 or KDHFCO_10455 | -
5-Hydroxy-L-tryptophan:2-oxoglutarate aminotransferase | 2-Oxoglutarate + 5-Hydroxy-L-tryptophan <=> L-Glutamate + 5-Hydroxyindolepyruvate | cytosol | 2.6.1.1, 2.6.1.57, 2.6.1.27 | KDHFCO_00365 or KDHFCO_00920 or KDHFCO_10455 | -
Prephenate:NAD+ oxidoreductase(decarboxylating) | NAD + Prephenate => CO2 + NADH + p-hydroxyphenylpyruvate | cytosol | 1.3.1.12 | KDHFCO_09965 | -

Genes: KDHFCO_00365, KDHFCO_00920, KDHFCO_10455, KDHFCO_09965

Subsystem: L-tyrosine biosynthesis I